One subsystem of AGORA 1.03 Clostridium difficile R20291, a genome-scale metabolic model of Clostridium difficile R20291: 20 reactions and 24 genes.

- L-aspartate(1-) + ATP -> 4-Phospho-L-aspartate + ADP in the cytosol. aspartate kinase, irreversible, encoded by 645463.20.peg.1247 or 645463.20.peg.2126.
- L-Aspartate 4-semialdehyde + NADP+ + phosphate <-> 4-Phospho-L-aspartate + H+ + NADPH in the cytosol. aspartate-semialdehyde dehydrogenase (EC 1.2.1.11), encoded by 645463.20.peg.3321.
- L-homoserine + NAD+ <-> L-Aspartate 4-semialdehyde + H+ + NADH in the cytosol. homoserine dehydrogenase (NADH), encoded by 645463.20.peg.1079 or 645463.20.peg.1595 or 645463.20.peg.2491.
- L-homoserine + NADP+ <-> L-Aspartate 4-semialdehyde + H+ + NADPH in the cytosol. homoserine dehydrogenase (NADPH) (EC 1.1.1.3), encoded by 645463.20.peg.1079 or 645463.20.peg.1595 or 645463.20.peg.2491.
- ATP + L-homoserine -> ADP + H+ + O-phosphonato-L-homoserine(2-) in the cytosol. homoserine kinase (EC 2.7.1.39), encoded by 645463.20.peg.2195 or 645463.20.peg.3660.
- H2O + O-phosphonato-L-homoserine(2-) -> phosphate + L-threonine in the cytosol. Threonine Synthase (EC 4.2.3.1), encoded by 645463.20.peg.2194.
- L-threonine -> acetaldehyde + Glycine in the cytosol. Threonine aldolase, encoded by 645463.20.peg.2672.
- Glycine + H+ + Lipoylprotein -> S-Aminomethyldihydrolipoylprotein + CO2 in the cytosol. glycine-cleavage complex (EC 1.4.4.2), encoded by 645463.20.peg.1675 or 645463.20.peg.1676.
- S-Aminomethyldihydrolipoylprotein + 5,6,7,8-Tetrahydrofolate -> Dihydrolipolprotein + 5,10-Methylenetetrahydrofolate + Ammonium in the cytosol. glycine cleavage complex (EC 2.1.2.10), encoded by 645463.20.peg.721.
- Dihydrolipolprotein + NAD+ -> H+ + Lipoylprotein + NADH in the cytosol. glycine-cleavage complex (EC 1.8.1.4), encoded by 645463.20.peg.715 or (645463.20.peg.721 and 645463.20.peg.1675 and 645463.20.peg.1676) or (645463.20.peg.721).
- L-serine + 5,6,7,8-Tetrahydrofolate <-> Glycine + H2O + 5,10-Methylenetetrahydrofolate in the cytosol. Glycine Hydroxymethyltransferase, Reversible (EC 2.1.2.1), encoded by 645463.20.peg.2810 or 645463.20.peg.2926.
- NAD+ + L-threonine -> L-2-amino-3-oxobutanoic acid + H+ + NADH in the cytosol. L-threonine dehydrogenase (EC 1.1.1.103), encoded by 645463.20.peg.1825.
- L-2-amino-3-oxobutanoic acid + H+ -> ammonioacetone + CO2 in the cytosol. L-2-amino-3-oxobutanoate decarboxylation (spontaneous) (EC 1.1.1.381), no gene assigned.
- L-threonine -> 2-Oxobutanoate + Ammonium in the cytosol. L-Threonine Deaminase (EC 4.3.1.19), encoded by 645463.20.peg.2598.
- 2-Oxobutanoate + CoA + NAD+ -> CO2 + NADH + Propanoyl-CoA in the cytosol. 2-Oxobutanoate Dehydrogenase, Cytosolic, no gene assigned.
- 3-Phospho-D-glycerate + NAD+ <-> 3-phosphonatooxypyruvate(3-) + H+ + NADH in the cytosol. 3-Phospho-D-glycerateNAD+ 2-oxidoreductase, encoded by 645463.20.peg.3412 or 645463.20.peg.919.
- 3-phosphonatooxypyruvate(3-) + L-glutamate(1-) -> 2-Oxoglutarate + O-Phospho-L-serine in the cytosol. Phosphoserine Transaminase (EC 2.6.1.52), encoded by 645463.20.peg.2612.
- H2O + O-Phospho-L-serine -> phosphate + L-serine in the cytosol. Phosphoserine Phosphatase (L-Serine) (EC 3.1.3.3), encoded by 645463.20.peg.340 or 645463.20.peg.907.
- pyruvate + L-serine <-> L-alanine + 3-hydroxypyruvate in the cytosol. serine-pyruvate aminotransferase (EC 2.6.1.51), encoded by 645463.20.peg.918.
- H+ + 3-hydroxypyruvate + NADH + Ammonium -> H2O + NAD+ + L-serine in the cytosol. Hydroxypyruvate reductase (L-serine), no gene assigned.

Genes: 645463.20.peg.3321, 645463.20.peg.1247, 645463.20.peg.2126, 645463.20.peg.1675, 645463.20.peg.1676, 645463.20.peg.721, 645463.20.peg.715, 645463.20.peg.2810, 645463.20.peg.2926, 645463.20.peg.1079, 645463.20.peg.1595, 645463.20.peg.2491, 645463.20.peg.2195, 645463.20.peg.3660, 645463.20.peg.3412, 645463.20.peg.919, 645463.20.peg.2612, 645463.20.peg.340, 645463.20.peg.907, 645463.20.peg.918, 645463.20.peg.2672, 645463.20.peg.1825, 645463.20.peg.2598, 645463.20.peg.2194

Subsystem: Glycine, serine, alanine, and threonine metabolism